One subsystem of iCN718 strain model 470.3353, a genome-scale metabolic model of Acinetobacter baumannii strain 470.3353: 3 reactions and 1 gene.

1. L-alanine transport via ABC system
   L-Alanine [extracellular space] + ATP C10H12N5O13P3 [cytosol] + H2O [cytosol] → ADP C10H12N5O10P2 [cytosol] + L-Alanine [cytosol] + H+ [cytosol] + Phosphate [cytosol]

2. L alanine reversible transport via proton symport
   L-Alanine [extracellular space] + H+ [extracellular space] → L-Alanine [cytosol] + H+ [cytosol]

3. Alanine-Sodium symporter
   L-Alanine [extracellular space] + Sodium [extracellular space] → L-Alanine [cytosol] + Sodium [cytosol]
   Genes: ABAYE0689

Subsystem: ALA transport